Reactions with no subsystem in Frankia alni ACN14a (part 1 of 2)
Subsystem of KBase model GCF_000058485.1, a genome-scale metabolic model of Frankia alni ACN14a. It holds 201 reactions and 254 genes.

reaction | equation | compartment | EC | gene rule | PMID
FACOAL160(ISO) | ATP + CoA + fa6 → PPi + AMP + fa6coa | cytosol | 6.2.1.3 | FRAAL_RS00865 and FRAAL_RS14840 and FRAAL_RS03165 and FRAAL_RS13485 and FRAAL_RS24075 and FRAAL_RS15380 and FRAAL_RS14835 and FRAAL_RS15260 and FRAAL_RS15530 and FRAAL_RS22985 and FRAAL_RS07095 and FRAAL_RS11010 and FRAAL_RS13935 and FRAAL_RS22235 and FRAAL_RS14665 and FRAAL_RS15335 and FRAAL_RS14805 and FRAAL_RS15205 | -
isohexadecanoyl-1-acylglycerol-3-phosphate O-acyltransferase | fa6coa + 1-isohexadecanoyl-sn-glycerol 3-phosphate → CoA + H+ + 1,2-diisohexadecanoyl-sn-glycerol 3-phosphate | cytosol | 2.3.1.51 | FRAAL_RS22185 and FRAAL_RS21360 and FRAAL_RS16430 and FRAAL_RS08625 | -
isohexadecanoyl-phosphatidate cytidylyltransferase | CTP + 1,2-diisohexadecanoyl-sn-glycerol 3-phosphate ⇌ PPi + H+ + CDP-1,2-diisohexadecanoylglycerol | cytosol | 2.7.7.41 | FRAAL_RS25170 | -
isohexadecanoyl-CDPdiacylglycerol:sn-glycerol-3-phosphate 3-phosphatidyltransferase | Glycerol-3-phosphate + CDP-1,2-diisohexadecanoylglycerol ⇌ CMP + Diisohexadecanoylphosphatidylglycerophosphate | cytosol | 2.7.8.5 | FRAAL_RS09885 and FRAAL_RS09300 and FRAAL_RS24965 | -
isohexadecanoyl-glycerol-3-phosphate O-acyltransferase | Glycerol-3-phosphate + fa6coa → CoA + 1-isohexadecanoyl-sn-glycerol 3-phosphate | cytosol | 2.3.1.15 | FRAAL_RS25295 | -
14-methyl-pentadecanoyl-ACP:[acyl-carrier-protein] transferase | CoA + 2 H+ + 14-methyl-pentadecanoyl-ACP ⇌ fa6coa + ACP | cytosol | 2.3.1.0 | FRAAL_RS30210 and FRAAL_RS13055 and FRAAL_RS11205 and FRAAL_RS11200 and FRAAL_RS24675 and FRAAL_RS11190 | -
[Acyl-carrier-protein] acetyltransferase | CoA + Myristoyl-ACP ⇌ Myristoyl-CoA + ACP | cytosol | - | FRAAL_RS30210 and FRAAL_RS13055 and FRAAL_RS11205 and FRAAL_RS11200 and FRAAL_RS24675 and FRAAL_RS11190 | -
myristoyl-glycerol-3-phosphate O-acyltransferase | Glycerol-3-phosphate + Myristoyl-CoA → CoA + 1-tetradecanoyl-sn-glycerol 3-phosphate | cytosol | 2.3.1.15 | FRAAL_RS25295 | -
myristoyl-1-acylglycerol-3-phosphate O-acyltransferase | H+ + Myristoyl-CoA + 1-tetradecanoyl-sn-glycerol 3-phosphate → CoA + 1,2-ditetradecanoyl-sn-glycerol 3-phosphate | cytosol | 2.3.1.51 | FRAAL_RS22185 and FRAAL_RS21360 and FRAAL_RS16430 and FRAAL_RS08625 | -
stearyl-ACP:[acyl-carrier-protein] transferase | CoA + H+ + Octodecanoyl-ACP ⇌ strcoa + ACP | cytosol | 2.3.1.3 | FRAAL_RS30210 and FRAAL_RS13055 and FRAAL_RS11205 and FRAAL_RS11200 and FRAAL_RS24675 and FRAAL_RS11190 | -
stearoyl-1-acylglycerol-3-phosphate O-acyltransferase | H+ + strcoa + 1-octadecanoyl-sn-glycerol 3-phosphate → CoA + 1,2-dioctadecanoyl-sn-glycerol 3-phosphate | cytosol | 2.3.1.51 | FRAAL_RS22185 and FRAAL_RS21360 and FRAAL_RS16430 and FRAAL_RS08625 | -
13-methyl-tetra-decanoyl-ACP:[acyl-carrier-protein] transferase | CoA + 2 H+ + 13-methyl-tetra-decanoyl-ACP ⇌ fa3coa + ACP | cytosol | 2.3.1.0 | FRAAL_RS30210 and FRAAL_RS13055 and FRAAL_RS11205 and FRAAL_RS11200 and FRAAL_RS24675 and FRAAL_RS11190 | -
isopentadecanoyl-glycerol-3-phosphate O-acyltransferase | Glycerol-3-phosphate + fa3coa → CoA + 1-isopentadecanoyl-sn-glycerol 3-phosphate | cytosol | 2.3.1.15 | FRAAL_RS25295 | -
isopentadecanoyl-1-acylglycerol-3-phosphate O-acyltransferase | fa3coa + 1-isopentadecanoyl-sn-glycerol 3-phosphate → CoA + H+ + 1,2-diisopentadecanoyl-sn-glycerol 3-phosphate | cytosol | 2.3.1.51 | FRAAL_RS22185 and FRAAL_RS21360 and FRAAL_RS16430 and FRAAL_RS08625 | -
isopentadecanoyl-phosphatidate cytidylyltransferase | CTP + 1,2-diisopentadecanoyl-sn-glycerol 3-phosphate ⇌ PPi + H+ + CDP-1,2-diisopentadecanoylglycerol | cytosol | 2.7.7.41 | FRAAL_RS25170 | -
isopentadecanoyl-CDPdiacylglycerol:sn-glycerol-3-phosphate 3-phosphatidyltransferase | Glycerol-3-phosphate + CDP-1,2-diisopentadecanoylglycerol ⇌ CMP + Diisopentadecanoylphosphatidylglycerophosphate | cytosol | 2.7.8.5 | FRAAL_RS09885 and FRAAL_RS09300 and FRAAL_RS24965 | -
2-methylbutanoyl-CoA:[acyl-carrier-protein] transferase | 2-Methylbutyryl-CoA + ACP ⇌ CoA + H+ + 2-methylbutyryl-ACP | cytosol | 2.3.1.0 | FRAAL_RS30210 and FRAAL_RS13055 and FRAAL_RS11205 and FRAAL_RS11200 and FRAAL_RS24675 and FRAAL_RS11190 | -
4-methyl-3-oxo-hexanoyl-ACP:malonyl-[acyl-carrier-protein] C-acyltransferase (decarboxylating) | Malonyl-acyl-carrierprotein- + 2-methylbutyryl-ACP → CO2 + ACP + 4-methyl-3-oxo-hexanoyl-ACP | cytosol | 2.3.1.0 | FRAAL_RS24680 and FRAAL_RS13060 and FRAAL_RS05630 and FRAAL_RS04270 and FRAAL_RS24690 and FRAAL_RS15960 and FRAAL_RS20305 and FRAAL_RS17860 and FRAAL_RS23520 | -
2-methylpropionyl-CoA:[acyl-carrier-protein] transferase | Isobutyryl-CoA + ACP ⇌ CoA + H+ + isobutyryl-ACP | cytosol | 2.3.1.0 | FRAAL_RS30210 and FRAAL_RS13055 and FRAAL_RS11205 and FRAAL_RS11200 and FRAAL_RS24675 and FRAAL_RS11190 | -
2-methylpropionyl-ACP:malonyl-[acyl-carrier-protein] C-acyltransferase (decarboxylating) | Malonyl-acyl-carrierprotein- + isobutyryl-ACP → CO2 + ACP + 4-methyl-3-oxo-pentanoyl-ACP | cytosol | 2.3.1.0 | FRAAL_RS24680 and FRAAL_RS13060 and FRAAL_RS05630 and FRAAL_RS04270 and FRAAL_RS24690 and FRAAL_RS15960 and FRAAL_RS20305 and FRAAL_RS17860 and FRAAL_RS23520 | -
14-methyl-hexa-decanoyl-ACP:[acyl-carrier-protein] transferase | CoA + 2 H+ + 14-methyl-hexa-decanoyl-ACP ⇌ fa12coa + ACP | cytosol | 2.3.1.0 | FRAAL_RS30210 and FRAAL_RS13055 and FRAAL_RS11205 and FRAAL_RS11200 and FRAAL_RS24675 and FRAAL_RS11190 | -
anteisoheptadecanoyl-1-acylglycerol-3-phosphate O-acyltransferase | fa12coa + 1-anteisoheptadecanoyl-sn-glycerol 3-phosphate → CoA + H+ + 1,2-dianteisoheptadecanoyl-sn-glycerol 3-phosphate | cytosol | 2.3.1.51 | FRAAL_RS22185 and FRAAL_RS21360 and FRAAL_RS08625 and FRAAL_RS16430 | -
anteisoheptadecanoyl-phosphatidate cytidylyltransferase | CTP + 1,2-dianteisoheptadecanoyl-sn-glycerol 3-phosphate ⇌ PPi + H+ + CDP-1,2-dianteisoheptadecanoylglycerol | cytosol | 2.7.7.41 | FRAAL_RS25170 | -
anteisoheptadecanoyl-CDPdiacylglycerol:sn-glycerol-3-phosphate 3-phosphatidyltransferase | Glycerol-3-phosphate + CDP-1,2-dianteisoheptadecanoylglycerol ⇌ CMP + Dianteisoheptadecanoylphosphatidylglycerophosphate | cytosol | 2.7.8.5 | FRAAL_RS09885 and FRAAL_RS09300 and FRAAL_RS24965 | -
anteisoheptadecanoyl-Phosphatidylglycerophosphate phosphohydrolase | H2O + Dianteisoheptadecanoylphosphatidylglycerophosphate → Phosphate + H+ + Dianteisoheptadecanoylphosphatidylglycerol | cytosol | 3.1.3.27 | - | -
anteisoheptadecanoyl-cardiolipin synthase | 2 Dianteisoheptadecanoylphosphatidylglycerol → Glycerol + Anteisoheptadecanoylcardiolipin (B. subtilis) | cytosol | - | - | -
GramNegativeBiomass auto biomass | 35.5403 H2O + 40.1102 ATP + 0.00309647 NAD + 0.00309647 NADP + 0.00309647 CoA + 0.00309647 FAD + 0.00309647 Pyridoxal phosphate + 0.00309647 S-Adenosyl-L-methionine + 0.219088 L-Glutamate + 0.00309647 Heme + 0.00309647 Mn2+ + 0.50987 Glycine + 0.00309647 Zn2+ + 0.427934 L-Alanine + 0.135407 GTP + 0.285438 L-Lysine + 0.200831 L-Aspartate + 0.00309647 GSH + 0.00309647 Sulfate + 0.246697 L-Arginine + 0.0841036 CTP + 0.219088 L-Glutamine + 0.179456 L-Serine + 0.00309647 TPP + 0.00309647 Cu2+ + 0.127801 L-Methionine + 0.0908319 UTP + 0.00309647 Ca2+ + 0.0472019 L-Tryptophan + 0.154519 L-Phenylalanine + 0.120677 L-Tyrosine + 0.0761465 L-Cysteine + 0.00309647 Tetrahydrofolate + 0.00309647 Cl- + 0.375389 L-Leucine + 0.00871319 dATP + 0.00309647 Putrescine + 0.0792636 L-Histidine + 0.184355 L-Proline + 0.200831 L-Asparagine + 0.00309647 Co2+ + 0.352233 L-Valine + 0.211073 L-Threonine + 0.00309647 Calomide + 0.00309647 10-Formyltetrahydrofolate + 0.00309647 K+ + 0.00309647 Riboflavin + 0.0233206 dGTP + 0.00309647 Mg + 0.00309647 Spermidine + 0.241799 L-Isoleucine + 0.00309647 5-Methyltetrahydrofolate + 0.0233206 dCTP + 0.00871319 TTP + 0.00309647 Siroheme + 0.0250106 Bactoprenyl diphosphate + 0.00309647 Fe2+ + 0.00309647 fe3 + 0.00309647 ACP + 0.00309647 2-Demethylmenaquinone 8 + 0.0250106 core oligosaccharide lipid A + 0.00309647 Menaquinone 8 + 0.010648 phosphatidylethanolamine dioctadecanoyl + 0.010648 Phosphatidylglycerol dioctadecanoyl + 0.00309647 Ubiquinone-8 + 0.0250106 Peptidoglycan polymer (n subunits) + 0.010648 Diisoheptadecanoylphosphatidylethanolamine + 0.010648 Dianteisoheptadecanoylphosphatidylethanolamine + 0.010648 Diisoheptadecanoylphosphatidylglycerol + 0.010648 Dianteisoheptadecanoylphosphatidylglycerol + 0.010648 Stearoylcardiolipin (B. subtilis) + 0.010648 Isoheptadecanoylcardiolipin (B. subtilis) + 0.010648 Anteisoheptadecanoylcardiolipin (B. subtilis) + Protein biosynthesis + DNA replication + RNA transcription → 40 ADP + 39.9969 Phosphate + 0.484586 PPi + 40 H+ + 0.00309647 Dimethylbenzimidazole + 0.00309647 Cobinamide + Biomass + 0.00309647 apo-ACP + 0.0250106 Peptidoglycan polymer (n-1 subunits) | cytosol | - | - | -
Peptidoglycan subunit synthesis | Undecaprenyl-diphospho-N-acetylmuramoyl--N-acetylglucosamine-L-ala-D-glu-meso-2-6-diaminopimeloyl-D-ala-D-ala + Peptidoglycan polymer (n-1 subunits) ⇌ Bactoprenyl diphosphate + Peptidoglycan polymer (n subunits) | cytosol | - | FRAAL_RS28565 and FRAAL_RS05605 and FRAAL_RS29950 | -
anteisoheptadecanoyl-CDPdiacylglycerol-serine O-phosphatidyltransferase | L-Serine + CDP-1,2-dianteisoheptadecanoylglycerol → CMP + 2 H+ + Dianteisoheptadecanoylphosphatidylserine | cytosol | 2.7.8.8 | - | -
anteisoheptadecanoyl-phosphatidylserine decarboxylase | 2 H+ + Dianteisoheptadecanoylphosphatidylserine → CO2 + Dianteisoheptadecanoylphosphatidylethanolamine | cytosol | 4.1.1.65 | - | -
anteisoheptadecanoyl-glycerol-3-phosphate O-acyltransferase | Glycerol-3-phosphate + fa12coa → CoA + 1-anteisoheptadecanoyl-sn-glycerol 3-phosphate | cytosol | 2.3.1.15 | FRAAL_RS25295 | -
12-methyl-tetra-decanoyl-ACP:[acyl-carrier-protein] transferase | CoA + 2 H+ + 12-methyl-tetra-decanoyl-ACP ⇌ fa4coa + ACP | cytosol | 2.3.1.0 | FRAAL_RS30210 and FRAAL_RS13055 and FRAAL_RS11205 and FRAAL_RS11200 and FRAAL_RS24675 and FRAAL_RS11190 | -
anteisopentadecanoyl-glycerol-3-phosphate O-acyltransferase | Glycerol-3-phosphate + fa4coa → CoA + 1-anteisopentadecanoyl-sn-glycerol 3-phosphate | cytosol | 2.3.1.15 | FRAAL_RS25295 | -
anteisopentadecanoyl-1-acylglycerol-3-phosphate O-acyltransferase | fa4coa + 1-anteisopentadecanoyl-sn-glycerol 3-phosphate → CoA + H+ + 1,2-dianteisopentadecanoyl-sn-glycerol 3-phosphate | cytosol | 2.3.1.51 | FRAAL_RS22185 and FRAAL_RS21360 and FRAAL_RS16430 and FRAAL_RS08625 | -
anteisopentadecanoyl-phosphatidate cytidylyltransferase | CTP + 1,2-dianteisopentadecanoyl-sn-glycerol 3-phosphate ⇌ PPi + H+ + CDP-1,2-dianteisopentadecanoylglycerol | cytosol | 2.7.7.41 | FRAAL_RS25170 | -
anteisopentadecanoyl-CDPdiacylglycerol:sn-glycerol-3-phosphate 3-phosphatidyltransferase | Glycerol-3-phosphate + CDP-1,2-dianteisopentadecanoylglycerol ⇌ CMP + Dianteisopentadecanoylphosphatidylglycerophosphate | cytosol | 2.7.8.5 | FRAAL_RS09300 and FRAAL_RS24965 and FRAAL_RS09885 | -
12-methyl-tridecanoyl-ACP:[acyl-carrier-protein] transferase | CoA + 2 H+ + 12-methyl-tridecanoyl-ACP ⇌ fa1coa + ACP | cytosol | 2.3.1.0 | FRAAL_RS30210 and FRAAL_RS13055 and FRAAL_RS11205 and FRAAL_RS11200 and FRAAL_RS24675 and FRAAL_RS11190 | -
isotetradecanoyl-1-acylglycerol-3-phosphate O-acyltransferase | fa1coa + 1-isotetradecanoyl-sn-glycerol 3-phosphate → CoA + H+ + 1,2-diisotetradecanoyl-sn-glycerol 3-phosphate | cytosol | 2.3.1.51 | FRAAL_RS22185 and FRAAL_RS21360 and FRAAL_RS08625 and FRAAL_RS16430 | -
isotetradecanoyl-phosphatidate cytidylyltransferase | CTP + 1,2-diisotetradecanoyl-sn-glycerol 3-phosphate ⇌ PPi + H+ + CDP-1,2-diisotetradecanoylglycerol | cytosol | 2.7.7.41 | FRAAL_RS25170 | -
isotetradecanoyl-CDPdiacylglycerol:sn-glycerol-3-phosphate 3-phosphatidyltransferase | Glycerol-3-phosphate + CDP-1,2-diisotetradecanoylglycerol ⇌ CMP + Diisotetradecanoylphosphatidylglycerophosphate | cytosol | 2.7.8.5 | FRAAL_RS09885 and FRAAL_RS09300 and FRAAL_RS24965 | -
isotetradecanoyl-glycerol-3-phosphate O-acyltransferase | Glycerol-3-phosphate + fa1coa → CoA + 1-isotetradecanoyl-sn-glycerol 3-phosphate | cytosol | 2.3.1.15 | FRAAL_RS25295 | -
15-methyl-hexa-decanoyl-ACP:[acyl-carrier-protein] transferase | CoA + 2 H+ + 15-methyl-hexa-decanoyl-ACP ⇌ fa11coa + ACP | cytosol | 2.3.1.0 | FRAAL_RS30210 and FRAAL_RS13055 and FRAAL_RS11205 and FRAAL_RS11200 and FRAAL_RS24675 and FRAAL_RS11190 | -
isoheptadecanoyl-glycerol-3-phosphate O-acyltransferase | Glycerol-3-phosphate + fa11coa → CoA + 1-isoheptadecanoyl-sn-glycerol 3-phosphate | cytosol | 2.3.1.15 | FRAAL_RS25295 | -
isoheptadecanoyl-1-acylglycerol-3-phosphate O-acyltransferase | fa11coa + 1-isoheptadecanoyl-sn-glycerol 3-phosphate → CoA + H+ + 1,2-diisoheptadecanoyl-sn-glycerol 3-phosphate | cytosol | 2.3.1.51 | FRAAL_RS22185 and FRAAL_RS21360 and FRAAL_RS16430 and FRAAL_RS08625 | -
isoheptadecanoyl-phosphatidate cytidylyltransferase | CTP + 1,2-diisoheptadecanoyl-sn-glycerol 3-phosphate ⇌ PPi + H+ + CDP-1,2-diisoheptadecanoylglycerol | cytosol | 2.7.7.41 | FRAAL_RS25170 | -
isoheptadecanoyl-CDPdiacylglycerol:sn-glycerol-3-phosphate 3-phosphatidyltransferase | Glycerol-3-phosphate + CDP-1,2-diisoheptadecanoylglycerol ⇌ CMP + Diisoheptadecanoylphosphatidylglycerophosphate | cytosol | 2.7.8.5 | FRAAL_RS24965 and FRAAL_RS09300 and FRAAL_RS09885 | -
isoheptadecanoyl-Phosphatidylglycerophosphate phosphohydrolase | H2O + Diisoheptadecanoylphosphatidylglycerophosphate → Phosphate + H+ + Diisoheptadecanoylphosphatidylglycerol | cytosol | 3.1.3.27 | - | -
isoheptadecanoyl-cardiolipin synthase | 2 Diisoheptadecanoylphosphatidylglycerol → Glycerol + Isoheptadecanoylcardiolipin (B. subtilis) | cytosol | - | - | -
isoheptadecanoyl-CDPdiacylglycerol-serine O-phosphatidyltransferase | L-Serine + CDP-1,2-diisoheptadecanoylglycerol → CMP + 2 H+ + Diisoheptadecanoylphosphatidylserine | cytosol | 2.7.8.8 | - | -
isoheptadecanoyl-phosphatidylserine decarboxylase | 2 H+ + Diisoheptadecanoylphosphatidylserine → CO2 + Diisoheptadecanoylphosphatidylethanolamine | cytosol | 4.1.1.65 | - | -
3-methylbutanoyl-CoA:[acyl-carrier-protein] transferase | Isovaleryl-CoA + ACP ⇌ CoA + H+ + isovaleryl-ACP | cytosol | 2.3.1.0 | FRAAL_RS30210 and FRAAL_RS13055 and FRAAL_RS11205 and FRAAL_RS11200 and FRAAL_RS24675 and FRAAL_RS11190 | -
3-methylbutanoyl-ACP:malonyl-[acyl-carrier-protein] C-acyltransferase (decarboxylating) | Malonyl-acyl-carrierprotein- + isovaleryl-ACP → CO2 + ACP + 5-methyl-3-oxo-hexanoyl-ACP | cytosol | 2.3.1.0 | FRAAL_RS24680 and FRAAL_RS13060 and FRAAL_RS05630 and FRAAL_RS04270 and FRAAL_RS24690 and FRAAL_RS15960 and FRAAL_RS20305 and FRAAL_RS17860 and FRAAL_RS23520 | -
5-methyl-3-oxo-hexanoyl-ACP:NADP+ oxidoreductase | NADPH + H+ + 5-methyl-3-oxo-hexanoyl-ACP ⇌ NADP + 5-methyl-3-hydroxy-hexanoyl-ACP | cytosol | 1.1.1.0 | FRAAL_RS10545 and FRAAL_RS11045 and FRAAL_RS19180 and FRAAL_RS01585 and FRAAL_RS14670 and FRAAL_RS13630 and FRAAL_RS12635 and FRAAL_RS20230 and FRAAL_RS20525 and FRAAL_RS24220 and FRAAL_RS15100 | -
5-methyl-3-hydroxy-hexanoyl-ACP hydro-lyase | 5-methyl-3-hydroxy-hexanoyl-ACP → H2O + 5-methyl-trans-hex-2-enoyl-ACP | cytosol | 4.2.1.0 | - | -
5-methyl-trans-hex-2-enoyl-ACP:NAD+ oxidoreductase (A-specific) | NADH + H+ + 5-methyl-trans-hex-2-enoyl-ACP → NAD + 5-methyl-hexanoyl-ACP | cytosol | 1.3.1.0 | FRAAL_RS19770 | -
5-methyl-hexanoyl-ACP:malonyl-[acyl-carrier-protein] C-acyltransferase (decarboxylating) | Malonyl-acyl-carrierprotein- + 5-methyl-hexanoyl-ACP → CO2 + ACP + 7-methyl-3-oxo-octanoyl-ACP | cytosol | 2.3.1.0 | FRAAL_RS24680 and FRAAL_RS04270 and FRAAL_RS05630 and FRAAL_RS13060 and FRAAL_RS24690 and FRAAL_RS15960 and FRAAL_RS20305 and FRAAL_RS17860 and FRAAL_RS23520 | -
7-methyl-3-oxo-octanoyl-ACP:NADP+ oxidoreductase | NADPH + H+ + 7-methyl-3-oxo-octanoyl-ACP ⇌ NADP + 7-methyl-3-hydroxy-octanoyl-ACP | cytosol | 1.1.1.0 | FRAAL_RS11045 and FRAAL_RS10545 and FRAAL_RS19180 and FRAAL_RS14670 and FRAAL_RS01585 and FRAAL_RS20230 and FRAAL_RS13630 and FRAAL_RS12635 and FRAAL_RS20525 and FRAAL_RS24220 and FRAAL_RS15100 | -
7-methyl-3-hydroxy-octanoyl-ACP hydro-lyase | 7-methyl-3-hydroxy-octanoyl-ACP → H2O + 7-methyl-trans-oct-2-enoyl-ACP | cytosol | 4.2.1.0 | - | -
7-methyl-trans-oct-2-enoyl-ACP:NAD+ oxidoreductase (A-specific) | NADH + H+ + 7-methyl-trans-oct-2-enoyl-ACP → NAD + 7-methyl-octanoyl-ACP | cytosol | 1.3.1.0 | FRAAL_RS19770 | -
7-methyl-octanoyl-ACP:malonyl-[acyl-carrier-protein] C-acyltransferase (decarboxylating) | Malonyl-acyl-carrierprotein- + 7-methyl-octanoyl-ACP → CO2 + ACP + 9-methyl-3-oxo-decanoyl-ACP | cytosol | 2.3.1.0 | FRAAL_RS24680 and FRAAL_RS04270 and FRAAL_RS05630 and FRAAL_RS13060 and FRAAL_RS24690 and FRAAL_RS15960 and FRAAL_RS20305 and FRAAL_RS17860 and FRAAL_RS23520 | -
9-methyl-3-oxo-decanoyl-ACP:NADP+ oxidoreductase | NADPH + H+ + 9-methyl-3-oxo-decanoyl-ACP ⇌ NADP + 9-methyl-3-hydroxy-decanoyl-ACP | cytosol | 1.1.1.0 | FRAAL_RS10545 and FRAAL_RS11045 and FRAAL_RS19180 and FRAAL_RS14670 and FRAAL_RS01585 and FRAAL_RS13630 and FRAAL_RS20230 and FRAAL_RS12635 and FRAAL_RS20525 and FRAAL_RS24220 and FRAAL_RS15100 | -
9-methyl-3-hydroxy-decanoyl-ACP hydro-lyase | 9-methyl-3-hydroxy-decanoyl-ACP → H2O + 9-methyl-trans-dec-2-enoyl-ACP | cytosol | 4.2.1.0 | - | -
9-methyl-trans-dec-2-enoyl-ACP:NAD+ oxidoreductase (A-specific) | NADH + H+ + 9-methyl-trans-dec-2-enoyl-ACP → NAD + 9-methyl-decanoyl-ACP | cytosol | 1.3.1.0 | FRAAL_RS19770 | -
9-methyl-decanoyl-ACP:malonyl-[acyl-carrier-protein] C-acyltransferase (decarboxylating) | Malonyl-acyl-carrierprotein- + 9-methyl-decanoyl-ACP → CO2 + ACP + 11-methyl-3-oxo-dodecanoyl-ACP | cytosol | 2.3.1.0 | FRAAL_RS24680 and FRAAL_RS13060 and FRAAL_RS04270 and FRAAL_RS05630 and FRAAL_RS24690 and FRAAL_RS15960 and FRAAL_RS20305 and FRAAL_RS17860 and FRAAL_RS23520 | -
11-methyl-3-oxo-dodecanoyl-ACP:NADP+ oxidoreductase | NADPH + H+ + 11-methyl-3-oxo-dodecanoyl-ACP ⇌ NADP + 11-methyl-3-hydroxy-dodecanoyl-ACP | cytosol | 1.1.1.0 | FRAAL_RS10545 and FRAAL_RS11045 and FRAAL_RS19180 and FRAAL_RS01585 and FRAAL_RS14670 and FRAAL_RS20230 and FRAAL_RS12635 and FRAAL_RS13630 and FRAAL_RS20525 and FRAAL_RS24220 and FRAAL_RS15100 | -
11-methyl-3-hydroxy-dodecanoyl-ACP hydro-lyase | 11-methyl-3-hydroxy-dodecanoyl-ACP → H2O + 11-methyl-trans-dodec-2-enoyl-ACP | cytosol | 4.2.1.0 | - | -
11-methyl-trans-dodec-2-enoyl-ACP:NAD+ oxidoreductase (A-specific) | NADH + H+ + 11-methyl-trans-dodec-2-enoyl-ACP → NAD + 11-methyl-dodecanoyl-ACP | cytosol | 1.3.1.0 | FRAAL_RS19770 | -
11-methyl-dodecanoyl-ACP:malonyl-[acyl-carrier-protein] C-acyltransferase (decarboxylating) | Malonyl-acyl-carrierprotein- + 11-methyl-dodecanoyl-ACP → CO2 + ACP + 13-methyl-3-oxo-tetra-decanoyl-ACP | cytosol | 2.3.1.0 | FRAAL_RS24680 and FRAAL_RS13060 and FRAAL_RS04270 and FRAAL_RS05630 and FRAAL_RS24690 and FRAAL_RS15960 and FRAAL_RS20305 and FRAAL_RS17860 and FRAAL_RS23520 | -
13-methyl-3-oxo-tetra-decanoyl-ACP:NADP+ oxidoreductase | NADPH + H+ + 13-methyl-3-oxo-tetra-decanoyl-ACP ⇌ NADP + 13-methyl-3-hydroxy-tetra-decanoyl-ACP | cytosol | 1.1.1.0 | FRAAL_RS10545 and FRAAL_RS11045 and FRAAL_RS19180 and FRAAL_RS14670 and FRAAL_RS01585 and FRAAL_RS13630 and FRAAL_RS20230 and FRAAL_RS12635 and FRAAL_RS20525 and FRAAL_RS24220 and FRAAL_RS15100 | -
13-methyl-3-hydroxy-tetra-decanoyl-ACP hydro-lyase | 13-methyl-3-hydroxy-tetra-decanoyl-ACP → H2O + 13-methyl-trans-tetra-dec-2-enoyl-ACP | cytosol | 4.2.1.0 | - | -
13-methyl-trans-tetra-dec-2-enoyl-ACP:NAD+ oxidoreductase (A-specific) | NADH + H+ + 13-methyl-trans-tetra-dec-2-enoyl-ACP → NAD + 13-methyl-tetra-decanoyl-ACP | cytosol | 1.3.1.0 | FRAAL_RS19770 | -
13-methyl-tetra-decanoyl-ACP:malonyl-[acyl-carrier-protein] C-acyltransferase (decarboxylating) | Malonyl-acyl-carrierprotein- + 13-methyl-tetra-decanoyl-ACP → CO2 + ACP + 15-methyl-3-oxo-hexa-decanoyl-ACP | cytosol | 2.3.1.0 | FRAAL_RS24680 and FRAAL_RS13060 and FRAAL_RS05630 and FRAAL_RS04270 and FRAAL_RS24690 and FRAAL_RS15960 and FRAAL_RS20305 and FRAAL_RS17860 and FRAAL_RS23520 | -
15-methyl-3-oxo-hexa-decanoyl-ACP:NADP+ oxidoreductase | NADPH + H+ + 15-methyl-3-oxo-hexa-decanoyl-ACP ⇌ NADP + 15-methyl-3-hydroxy-hexa-decanoyl-ACP | cytosol | 1.1.1.0 | FRAAL_RS10545 and FRAAL_RS11045 and FRAAL_RS19180 and FRAAL_RS01585 and FRAAL_RS14670 and FRAAL_RS20230 and FRAAL_RS12635 and FRAAL_RS13630 and FRAAL_RS20525 and FRAAL_RS24220 and FRAAL_RS15100 | -
15-methyl-3-hydroxy-hexa-decanoyl-ACP hydro-lyase | 15-methyl-3-hydroxy-hexa-decanoyl-ACP → H2O + 15-methyl-trans-hexa-dec-2-enoyl-ACP | cytosol | 4.2.1.0 | - | -
15-methyl-trans-hexa-dec-2-enoyl-ACP:NAD+ oxidoreductase (A-specific) | NADH + H+ + 15-methyl-trans-hexa-dec-2-enoyl-ACP → NAD + 15-methyl-hexa-decanoyl-ACP | cytosol | 1.3.1.0 | FRAAL_RS19770 | -
4-methyl-3-oxo-pentanoyl-ACP:NADP+ oxidoreductase | NADPH + H+ + 4-methyl-3-oxo-pentanoyl-ACP ⇌ NADP + 4-methyl-3-hydroxy-pentanoyl-ACP | cytosol | 1.1.1.0 | FRAAL_RS10545 and FRAAL_RS11045 and FRAAL_RS19180 and FRAAL_RS01585 and FRAAL_RS14670 and FRAAL_RS13630 and FRAAL_RS12635 and FRAAL_RS20230 and FRAAL_RS20525 and FRAAL_RS24220 and FRAAL_RS15100 | -
4-methyl-3-oxo-hexanoyl-ACP:NADP+ oxidoreductase | NADPH + H+ + 4-methyl-3-oxo-hexanoyl-ACP ⇌ NADP + 4-methyl-3-hydroxy-hexanoyl-ACP | cytosol | 1.1.1.0 | FRAAL_RS11045 and FRAAL_RS10545 and FRAAL_RS19180 and FRAAL_RS14670 and FRAAL_RS01585 and FRAAL_RS20230 and FRAAL_RS13630 and FRAAL_RS12635 and FRAAL_RS20525 and FRAAL_RS24220 and FRAAL_RS15100 | -
4-methyl-3-hydroxy-hexanoyl-ACP hydro-lyase | 4-methyl-3-hydroxy-hexanoyl-ACP → H2O + 4-methyl-trans-hex-2-enoyl-ACP | cytosol | 4.2.1.0 | - | -
4-methyl-trans-hex-2-enoyl-ACP:NAD+ oxidoreductase (A-specific) | NADH + H+ + 4-methyl-trans-hex-2-enoyl-ACP → NAD + 4-methyl-hexanoyl-ACP | cytosol | 1.3.1.0 | FRAAL_RS19770 | -
4-methyl-hexanoyl-ACP:malonyl-[acyl-carrier-protein] C-acyltransferase (decarboxylating) | Malonyl-acyl-carrierprotein- + 4-methyl-hexanoyl-ACP → CO2 + ACP + 6-methyl-3-oxo-octanoyl-ACP | cytosol | 2.3.1.0 | FRAAL_RS24680 and FRAAL_RS13060 and FRAAL_RS04270 and FRAAL_RS05630 and FRAAL_RS24690 and FRAAL_RS15960 and FRAAL_RS20305 and FRAAL_RS17860 and FRAAL_RS23520 | -
6-methyl-3-oxo-octanoyl-ACP:NADP+ oxidoreductase | NADPH + H+ + 6-methyl-3-oxo-octanoyl-ACP ⇌ NADP + 6-methyl-3-hydroxy-octanoyl-ACP | cytosol | 1.1.1.0 | FRAAL_RS10545 and FRAAL_RS11045 and FRAAL_RS19180 and FRAAL_RS01585 and FRAAL_RS14670 and FRAAL_RS13630 and FRAAL_RS12635 and FRAAL_RS20230 and FRAAL_RS20525 and FRAAL_RS24220 and FRAAL_RS15100 | -
6-methyl-3-hydroxy-octanoyl-ACP hydro-lyase | 6-methyl-3-hydroxy-octanoyl-ACP → H2O + 6-methyl-trans-oct-2-enoyl-ACP | cytosol | 4.2.1.0 | - | -
6-methyl-trans-oct-2-enoyl-ACP:NAD+ oxidoreductase (A-specific) | NADH + H+ + 6-methyl-trans-oct-2-enoyl-ACP → NAD + 6-methyl-octanoyl-ACP | cytosol | 1.3.1.0 | FRAAL_RS19770 | -
6-methyl-octanoyl-ACP:malonyl-[acyl-carrier-protein] C-acyltransferase (decarboxylating) | Malonyl-acyl-carrierprotein- + 6-methyl-octanoyl-ACP → CO2 + ACP + 8-methyl-3-oxo-decanoyl-ACP | cytosol | 2.3.1.0 | FRAAL_RS24680 and FRAAL_RS04270 and FRAAL_RS05630 and FRAAL_RS13060 and FRAAL_RS24690 and FRAAL_RS15960 and FRAAL_RS20305 and FRAAL_RS17860 and FRAAL_RS23520 | -
8-methyl-3-oxo-decanoyl-ACP:NADP+ oxidoreductase | NADPH + H+ + 8-methyl-3-oxo-decanoyl-ACP ⇌ NADP + 8-methyl-3-hydroxy-decanoyl-ACP | cytosol | 1.1.1.0 | FRAAL_RS11045 and FRAAL_RS10545 and FRAAL_RS19180 and FRAAL_RS14670 and FRAAL_RS01585 and FRAAL_RS20230 and FRAAL_RS13630 and FRAAL_RS12635 and FRAAL_RS20525 and FRAAL_RS24220 and FRAAL_RS15100 | -
8-methyl-3-hydroxy-decanoyl-ACP hydro-lyase | 8-methyl-3-hydroxy-decanoyl-ACP → H2O + 8-methyl-trans-dec-2-enoyl-ACP | cytosol | 4.2.1.0 | - | -
8-methyl-trans-dec-2-enoyl-ACP:NAD+ oxidoreductase (A-specific) | NADH + H+ + 8-methyl-trans-dec-2-enoyl-ACP → NAD + 8-methyl-decanoyl-ACP | cytosol | 1.3.1.0 | FRAAL_RS19770 | -
8-methyl-decanoyl-ACP:malonyl-[acyl-carrier-protein] C-acyltransferase (decarboxylating) | Malonyl-acyl-carrierprotein- + 8-methyl-decanoyl-ACP → CO2 + ACP + 10-methyl-3-oxo-dodecanoyl-ACP | cytosol | 2.3.1.0 | FRAAL_RS24680 and FRAAL_RS13060 and FRAAL_RS05630 and FRAAL_RS04270 and FRAAL_RS24690 and FRAAL_RS15960 and FRAAL_RS20305 and FRAAL_RS17860 and FRAAL_RS23520 | -
10-methyl-3-oxo-dodecanoyl-ACP:NADP+ oxidoreductase | NADPH + H+ + 10-methyl-3-oxo-dodecanoyl-ACP ⇌ NADP + 10-methyl-3-hydroxy-dodecanoyl-ACP | cytosol | 1.1.1.0 | FRAAL_RS10545 and FRAAL_RS11045 and FRAAL_RS19180 and FRAAL_RS01585 and FRAAL_RS14670 and FRAAL_RS20230 and FRAAL_RS12635 and FRAAL_RS13630 and FRAAL_RS20525 and FRAAL_RS24220 and FRAAL_RS15100 | -
10-methyl-3-hydroxy-dodecanoyl-ACP hydro-lyase | 10-methyl-3-hydroxy-dodecanoyl-ACP → H2O + 10-methyl-trans-dodec-2-enoyl-ACP | cytosol | 4.2.1.0 | - | -
10-methyl-trans-dodec-2-enoyl-ACP:NAD+ oxidoreductase (A-specific) | NADH + H+ + 10-methyl-trans-dodec-2-enoyl-ACP → NAD + 10-methyl-dodecanoyl-ACP | cytosol | 1.3.1.0 | FRAAL_RS19770 | -
10-methyl-dodecanoyl-ACP:malonyl-[acyl-carrier-protein] C-acyltransferase (decarboxylating) | Malonyl-acyl-carrierprotein- + 10-methyl-dodecanoyl-ACP → CO2 + ACP + 12-methyl-3-oxo-tetra-decanoyl-ACP | cytosol | 2.3.1.0 | FRAAL_RS24680 and FRAAL_RS13060 and FRAAL_RS05630 and FRAAL_RS04270 and FRAAL_RS24690 and FRAAL_RS15960 and FRAAL_RS20305 and FRAAL_RS17860 and FRAAL_RS23520 | -
12-methyl-3-oxo-tetra-decanoyl-ACP:NADP+ oxidoreductase | NADPH + H+ + 12-methyl-3-oxo-tetra-decanoyl-ACP ⇌ NADP + 12-methyl-3-hydroxy-tetra-decanoyl-ACP | cytosol | 1.1.1.0 | FRAAL_RS11045 and FRAAL_RS10545 and FRAAL_RS19180 and FRAAL_RS14670 and FRAAL_RS01585 and FRAAL_RS20230 and FRAAL_RS13630 and FRAAL_RS12635 and FRAAL_RS20525 and FRAAL_RS24220 and FRAAL_RS15100 | -
12-methyl-3-hydroxy-tetra-decanoyl-ACP hydro-lyase | 12-methyl-3-hydroxy-tetra-decanoyl-ACP → H2O + 12-methyl-trans-tetra-dec-2-enoyl-ACP | cytosol | 4.2.1.0 | - | -